Cofactor and Prosthetic Group Biosynthesis in Coxiella burnetii RSA 493
Subsystem of No description (dengxiao01/model_contorl), a genome-scale metabolic model of Coxiella burnetii RSA 493. It holds 22 reactions and 21 genes.
The model file names no subsystems; reactions are grouped by the subsystem or pathway that their identifiers have in BiGG, VMH, KEGG or MetaCyc, so a group may be only a fragment of its pathway.

1. mnxr100450, EC 6.3.2.3
   H(+) + ADP + glutathione + phosphate <=> glycine + ATP + L-gamma-glutamyl-L-cysteine  (generic compartment 1)
   Genes: gshB;CBU_1875

2. mnxr100566, EC 2.5.1.-, 2.5.1.39
   diphosphate + 4-hydroxy-3-all-trans-octaprenylbenzoate <=> 4-hydroxybenzoate + all-trans-octaprenyl diphosphate  (generic compartment 1)
   Genes: ubiA;CBU_0055

3. mnxr96711, EC 4.1.3.40
   4-hydroxybenzoate + pyruvate <=> chorismate  (generic compartment 1)
   Genes: ubiC;CBU_0054

4. mnxr101882, EC 2.7.1.23
   H(+) + ADP + NADP(+) <=> ATP + NAD(+)  (generic compartment 1)
   Genes: nadK;CBU_1296

5. mnxr102495, EC 1.1.1.290
   NADH + (R)-3-hydroxy-2-oxo-4-phosphooxybutanoate + H(+) <=> 4-phospho-D-erythronate + NAD(+)  (generic compartment 1)
   Genes: pdxB;CBU_1812

6. mnxr102169, EC 2.6.1.52
   (R)-3-hydroxy-2-oxo-4-phosphooxybutanoate + L-glutamate <=> 2-oxoglutarate + 4-(phosphooxy)-L-threonine  (generic compartment 1)
   Genes: serC;CBU_0525

7. mnxr102438, EC 1.4.3.5
   pyridoxal 5'-phosphate + H2O2 <=> pyridoxine 5'-phosphate + O2  (generic compartment 1)
   Genes: pdxH;CBU_0928

8. mnxr103050, EC 2.7.1.33
   H(+) + ADP + (R)-4'-phosphopantothenate <=> ATP + (R)-pantothenate  (generic compartment 1)
   Genes: coaA;CBU_0199

9. mnxr102345, EC 6.3.2.1
   diphosphate + H(+) + AMP + (R)-pantothenate <=> beta-alanine + ATP + (R)-pantoate  (generic compartment 1)
   Genes: panC;CBU_0423

10. mnxr96077, EC 4.1.1.11, 4.1.1.15
   L-aspartate + H(+) <=> CO2 + beta-alanine  (generic compartment 1)
   Genes: panD;CBU_0422

11. mnxr183202, EC 1.7.1.13
   7-aminomethyl-7-carbaguanine + 2 NADP(+) <=> 3 H(+) + 7-cyano-7-deazaguanine + 2 NADPH  (generic compartment 1)
   Genes: queF;CBU_0151

12. mnxr173887, EC 6.3.4.20
   H(+) + ADP + 7-cyano-7-deazaguanine + phosphate + H2O <=> ATP + NH4(+) + 7-carboxy-7-deazaguanine  (generic compartment 1)
   Genes: queC;CBU_2083

13. mnxr100658, EC 2.5.1.61, 4.3.1.8
   hydroxymethylbilane + 4 NH4(+) <=> 4 porphobilinogen + H2O  (generic compartment 1)
   Genes: hemC;CBU_2074

14. mnxr103355, EC 1.4.3.5
   pyridoxal 5'-phosphate + NH4(+) + H2O2 <=> pyridoxamine 5'-phosphate + O2 + H2O  (generic compartment 1)
   Genes: pdxH;CBU_0928

15. mnxr188445, EC 2.1.2.11
   (6R)-5,10-methylene-5,6,7,8-tetrahydrofolate + 3-methyl-2-oxobutanoate + H2O <=> (6S)-5,6,7,8-tetrahydrofolate + 2-dehydropantoate  (generic compartment 1)
   Genes: panB;CBU_0424

16. mnxr189646, EC 3.5.4.16
   GTP + H2O <=> H(+) + 7,8-dihydroneopterin 3'-triphosphate + formate  (generic compartment 1)
   Genes: folE;CBU_0795

17. mnxr190944, EC 2.7.1.24
   3'-dephospho-CoA + ATP <=> H(+) + ADP + CoA  (generic compartment 1)
   Genes: coaE;CBU_0152

18. mnxr96880, EC 1.3.3.3
   2 CO2 + protoporphyrinogen IX + 2 H2O <=> 2 H(+) + O2 + coproporphyrinogen III  (generic compartment 1)
   Genes: hemF;CBU_1729

19. mnxr105140, EC 4.1.1.37
   4 CO2 + coproporphyrinogen III <=> 4 H(+) + uroporphyrinogen III  (generic compartment 1)
   Genes: hemE;CBU_0275

20. mnxr99471, EC 4.99.1.1
   protoporphyrin IX + Fe(2+) <=> 2 H(+) + heme b  (generic compartment 1)
   Genes: hemH;CBU_0042

21. mnxr115959, EC 2.5.1.-, 2.5.1.141
   (2E,6E)-farnesyl diphosphate + heme b + H2O <=> Fe(II)-heme o + diphosphate  (generic compartment 1)
   Genes: cyoE;CBU_0996

22. mnxr99850, EC 5.4.3.8
   (S)-4-amino-5-oxopentanoate <=> 5-aminolevulinate  (generic compartment 1)
   Genes: hemL;CBU_1882